EMBL GEMs Arcobacter butzleri RM4018: Folate Metabolism
Organism: Arcobacter butzleri RM4018
8 reactions and 6 genes.
The model file names no subsystems; reactions are grouped by the subsystem or pathway that their identifiers have in BiGG, VMH, KEGG or MetaCyc, so a group may be only a fragment of its pathway.

- Glycolaldehyde + H2O + Nicotinamide adenine dinucleotide => Glycolate + 2 H+ + Nicotinamide adenine dinucleotide - reduced in the cytosol. Glycolaldehyde dehydrogenase (EC 1.2.1.21), encoded by ABU_RS10710 [WP_012148010_1].
- ATP + 2 Amino 4 hydroxy 6 hydroxymethyl 7 8 dihydropteridine => AMP + H+ + 2 Amino 4 hydroxy 6 hydroxymethyl 7 8 dihydropteridine diphosphate in the cytosol. 2-amino-4-hydroxy-6-hydroxymethyldihydropteridine diphosphokinase, encoded by folK [WP_012012298_1].
- 4-Aminobenzoate + 2 Amino 4 hydroxy 6 hydroxymethyl 7 8 dihydropteridine diphosphate => Dihydropteroate + Diphosphate in the cytosol. Dihydropteroate synthase (EC 2.5.1.15), encoded by folP [WP_012012889_1].
- 5,10-Methylenetetrahydrofolate + Nicotinamide adenine dinucleotide phosphate <=> 5,10-Methenyltetrahydrofolate + Nicotinamide adenine dinucleotide phosphate - reduced in the cytosol. Methylenetetrahydrofolate dehydrogenase (NADP) (EC 1.5.1.5), encoded by folD [WP_004510693_1].
- H2O + 5,10-Methenyltetrahydrofolate <=> 10-Formyltetrahydrofolate + H+ in the cytosol. Methenyltetrahydrofolate cyclohydrolase (EC 3.5.4.9), encoded by folD [WP_004510693_1].
- 10-Formyltetrahydrofolate + H2O => Formate + H+ + 5,6,7,8-Tetrahydrofolate in the cytosol. Formyltetrahydrofolate deformylase (EC 3.5.1.10), encoded by purU [WP_012012780_1].
- ATP + Formate + 5,6,7,8-Tetrahydrofolate => 10-Formyltetrahydrofolate + ADP + Phosphate in the cytosol. Formate-tetrahydrofolate ligase (EC 6.3.4.3), encoded by folD [WP_004510693_1].
- 2 H+ + 5,10-Methylenetetrahydrofolate + Nicotinamide adenine dinucleotide phosphate - reduced => 5-Methyltetrahydrofolate + Nicotinamide adenine dinucleotide phosphate in the cytosol. 5 10 methylenetetrahydrofolatereductase  NADPH (EC 1.5.1.20), encoded by ABU_RS01105 [WP_012012091_1].